Pathway: Folate transport and metabolism - Acetobacter pasteurianus IFO 3283-01-42C
KEGG pathway apw04981
Organism: Acetobacter pasteurianus IFO 3283-01-42C (Prokaryotes > Bacteria > Alphaproteobacteria > Acetobacter)
The steps and any description are KEGG's general ones. This genome's genes are matched to them by orthology.
Class: Organismal Systems > Digestive system

Genes:
  APA42C_02560: 5-formyltetrahydrofolate cyclo-ligase [K01934; EC 6.3.3.2]
  APA42C_19360: serine hydroxymethyl transferase [K00600; EC 2.1.2.1]
  APA42C_24490: methionine synthase [K00548; EC 2.1.1.13]
